450.90 (emmamglass/PATHGENN): Steroid hormone biosynthesis
Organism: Legionella longbeachae
8 reactions and 2 genes.
The model file names no subsystems; reactions are grouped by the subsystem or pathway that their identifiers have in BiGG, VMH, KEGG or MetaCyc, so a group may be only a fragment of its pathway.
Identifiers like lla:L176238 are KEGG genes, often of other species, which seem to stand in for this genome's matching genes.

reaction | equation | compartment | EC | gene rule | PMID
5alpha-pregnane-3,20-dione:NADP+ 5-oxidoreductase | 5alpha-Pregnane-3,20-dione + NADP <-> Progesterone + NADPH + H+ | cytosol | 1.3.1.22, 1.3.1.30 | lla:L176238 | -
5alpha-Dihydrodeoxycorticosterone:NADP+ 5-oxidoreductase | DOC + NADPH + H+ <-> Allopregnane-21-ol-3,20-dione + NADP | cytosol | 1.3.1.30 | lla:L176238 | -
17beta,20alpha-hydroxysteroid dehydrogenase | Estradiol + NAD <-> Estrone + NADH + H+ | cytosol | 1.1.1.51, 1.1.1.62 | lcj:NCTC11976_00397 | -
17beta,20alpha-hydroxysteroid dehydrogenase | NADP + Estradiol <-> NADPH + H+ + Estrone | cytosol | 1.1.1.51, 1.1.1.62 | lcj:NCTC11976_00397 | -
Androst-5-ene-3beta,17beta-diol:NADP+ oxidoreductase | Androstenediol + NADP <-> DHA + NADPH + H+ | cytosol | 1.1.1.51 | lcj:NCTC11976_00397 | -
Androst-5-ene-3beta,17beta-diol:NAD+ oxidoreductase | NAD + Androstenediol <-> NADH + H+ + DHA | cytosol | 1.1.1.51 | lcj:NCTC11976_00397 | -
3-Alpha (17-Beta)-Hydroxysteroid Dehydrogenase (Nad+) | Testosterone + NAD <-> Androstenedione + NADH + H+ | cytosol | 1.1.1.239, 1.1.1.51, 1.1.1.63 | lcj:NCTC11976_00397 | -
Testosterone 17-Beta-Dehydrogenase (Nadp+) | NADP + Testosterone <-> NADPH + H+ + Androstenedione | cytosol | 1.1.1.51, 1.1.1.64 | lcj:NCTC11976_00397 | -

Genes: lla:L176238, lcj:NCTC11976_00397